I48 (AGStecher/OMM12-Resource), a genome-scale metabolic model of Bacteroides caecimuris: subsystems with one or two reactions (part 3 of 3)

8-amino-7-oxononanoate biosynthesis II
1. 6-Carboxyhexanoyl-CoA:L-alanine C-carboxyhexanoyltransferase (decarboxylating), EC 2.3.1.47
   H+ + L-Alanine + Pimeloyl-CoA → CO2 + CoA + 8-Amino-7-oxononanoate  (cytosol)
   Genes: QQR17042_1 or QQR17080_1 or QQR17505_1

thiamine diphosphate biosynthesis II (Bacillus)
1. 2-methyl-4-amino-5-hydroxymethylpyrimidine-diphosphate:4-methyl-5-(2-phosphoethyl)-thiazole 2-methyl-4-aminopyridine-5-methenyltransferase, EC 2.5.1.3
   4-Methyl-5--2-phosphoethyl-thiazole + 4-Amino-2-methyl-5-diphosphomethylpyrimidine → PPi + Thiamine phosphate  (cytosol)
   Genes: QQR17359_1
2. thiamine-phosphate diphosphorylase, EC 2.5.1.3
   H+ + 4-Amino-2-methyl-5-diphosphomethylpyrimidine + 2-(2-Carboxy-4-methylthiazol-5-yl)ethyl phosphate → CO2 + PPi + Thiamine phosphate  (cytosol)
   Genes: QQR17359_1

thiamine diphosphate biosynthesis I (E. coli)
1. 2-methyl-4-amino-5-hydroxymethylpyrimidine-diphosphate:4-methyl-5-(2-phosphoethyl)-thiazole 2-methyl-4-aminopyridine-5-methenyltransferase, EC 2.5.1.3
   4-Methyl-5--2-phosphoethyl-thiazole + 4-Amino-2-methyl-5-diphosphomethylpyrimidine → PPi + Thiamine phosphate  (cytosol)
   Genes: QQR17359_1
2. thiamine-phosphate diphosphorylase, EC 2.5.1.3
   H+ + 4-Amino-2-methyl-5-diphosphomethylpyrimidine + 2-(2-Carboxy-4-methylthiazol-5-yl)ethyl phosphate → CO2 + PPi + Thiamine phosphate  (cytosol)
   Genes: QQR17359_1

thiamine diphosphate biosynthesis III (Staphylococcus)
1. 2-methyl-4-amino-5-hydroxymethylpyrimidine-diphosphate:4-methyl-5-(2-phosphoethyl)-thiazole 2-methyl-4-aminopyridine-5-methenyltransferase, EC 2.5.1.3
   4-Methyl-5--2-phosphoethyl-thiazole + 4-Amino-2-methyl-5-diphosphomethylpyrimidine → PPi + Thiamine phosphate  (cytosol)
   Genes: QQR17359_1
2. thiamine-phosphate diphosphorylase, EC 2.5.1.3
   H+ + 4-Amino-2-methyl-5-diphosphomethylpyrimidine + 2-(2-Carboxy-4-methylthiazol-5-yl)ethyl phosphate → CO2 + PPi + Thiamine phosphate  (cytosol)
   Genes: QQR17359_1

thiamine diphosphate biosynthesis IV (eukaryotes)
1. 2-methyl-4-amino-5-hydroxymethylpyrimidine-diphosphate:4-methyl-5-(2-phosphoethyl)-thiazole 2-methyl-4-aminopyridine-5-methenyltransferase, EC 2.5.1.3
   4-Methyl-5--2-phosphoethyl-thiazole + 4-Amino-2-methyl-5-diphosphomethylpyrimidine → PPi + Thiamine phosphate  (cytosol)
   Genes: QQR17359_1
2. thiamine-phosphate diphosphorylase, EC 2.5.1.3
   H+ + 4-Amino-2-methyl-5-diphosphomethylpyrimidine + 2-(2-Carboxy-4-methylthiazol-5-yl)ethyl phosphate → CO2 + PPi + Thiamine phosphate  (cytosol)
   Genes: QQR17359_1

galactitol degradation
1. ATP:D-tagatose-6-phosphate 1-phosphotransferase, EC 2.7.1.11
   ATP + D-Tagatose 6-phosphate → H+ + ADP + D-Tagatose 1,6-biphosphate  (cytosol)
   Genes: QQR15664_1 or QQR16650_1

lactose and galactose degradation I
1. ATP:D-tagatose-6-phosphate 1-phosphotransferase, EC 2.7.1.11
   ATP + D-Tagatose 6-phosphate → H+ + ADP + D-Tagatose 1,6-biphosphate  (cytosol)
   Genes: QQR15664_1 or QQR16650_1

fructose degradation
1. ATP:D-tagatose-6-phosphate 1-phosphotransferase, EC 2.7.1.11
   ATP + D-Tagatose 6-phosphate → H+ + ADP + D-Tagatose 1,6-biphosphate  (cytosol)
   Genes: QQR15664_1 or QQR16650_1

CMP-3-deoxy-D-manno-octulosonate biosynthesis
1. phosphoenolpyruvate:D-arabinose-5-phosphate C-(1-carboxyvinyl)transferase (phosphate-hydrolysing, 2-carboxy-2-oxoethyl-forming), EC 2.5.1.55, 4.1.2.16
   H2O + Phosphoenolpyruvate + D-Arabinose5-phosphate → Phosphate + 3-Deoxy-D-manno-octulosonate8-phosphate  (cytosol)
   Genes: QQR18503_1
2. CTP:3-deoxy-D-manno-octulosonate cytidylyltransferase, EC 2.7.7.38
   CTP + KDO → H+ + PPi + CMP-KDO  (cytosol)
   Genes: QQR17450_1

CMP-8-amino-3,8-dideoxy-D-manno-octulosonate biosynthesis
1. phosphoenolpyruvate:D-arabinose-5-phosphate C-(1-carboxyvinyl)transferase (phosphate-hydrolysing, 2-carboxy-2-oxoethyl-forming), EC 2.5.1.55, 4.1.2.16
   H2O + Phosphoenolpyruvate + D-Arabinose5-phosphate → Phosphate + 3-Deoxy-D-manno-octulosonate8-phosphate  (cytosol)
   Genes: QQR18503_1

phytate degradation I
1. myo-inositol-hexakisphosphate 4-phosphohydrolase, EC 3.1.3.62, 3.1.3.26
   H2O + Phytate → H+ + Phosphate + Inositol 1,2,3,5,6-pentakisphosphate  (cytosol)
   Genes: QQR16403_1
2. myo-inositol-hexakisphosphate 4-phosphohydrolase, EC 3.1.3.62, 3.1.3.26
   H2O + Phytate → 6 H+ + Phosphate + (1R,2R,3S,4R,5S,6S)-6-hydroxycyclohexane-1,2,3,4,5-pentayl pentakis(phosphate)  (cytosol)
   Genes: QQR16403_1

phytate degradation II
1. myo-inositol-hexakisphosphate 4-phosphohydrolase, EC 3.1.3.62, 3.1.3.26
   H2O + Phytate → H+ + Phosphate + Inositol 1,2,3,5,6-pentakisphosphate  (cytosol)
   Genes: QQR16403_1

D-myo-inositol (1,3,4)-trisphosphate biosynthesis
1. myo-inositol-hexakisphosphate 4-phosphohydrolase, EC 3.1.3.62, 3.1.3.26
   H2O + Phytate → H+ + Phosphate + Inositol 1,2,3,5,6-pentakisphosphate  (cytosol)
   Genes: QQR16403_1

hydroxymethylpyrimidine salvage
1. ATP:4-amino-5-hydroxymethyl-2-methylpyrimidine 5-phosphotransferase, EC 2.7.1.49
   ATP + Toxopyrimidine → H+ + ADP + 4-Amino-5-phosphomethyl-2-methylpyrimidine  (cytosol)
   Genes: QQR17468_1
2. ATP:4-amino-2-methyl-5-phosphomethylpyrimidine phosphotransferase, EC 2.7.4.7
   H+ + ATP + 4-Amino-5-phosphomethyl-2-methylpyrimidine ⇌ ADP + 4-Amino-2-methyl-5-diphosphomethylpyrimidine  (cytosol)
   Genes: QQR17468_1

tetrahydromethanopterin biosynthesis
1. 2-amino-4-hydroxy-6-(D-erythro-1,2,3-trihydroxypropyl)-7,8-dihydropteridine glycolaldehyde-lyase, EC 4.1.2.25
   Dihydroneopterin → Glycolaldehyde + 6-hydroxymethyl dihydropterin  (cytosol)

6-hydroxymethyl-dihydropterin diphosphate biosynthesis II (Methanocaldococcus)
1. 2-amino-4-hydroxy-6-(D-erythro-1,2,3-trihydroxypropyl)-7,8-dihydropteridine glycolaldehyde-lyase, EC 4.1.2.25
   Dihydroneopterin → Glycolaldehyde + 6-hydroxymethyl dihydropterin  (cytosol)

chondroitin sulfate degradation I (bacterial)
1. 4-Deoxy-beta-D-gluc-4-enuronosyl-(1,3)-N-acetyl-D-galactosamine-6-sulfate 6-sulfohydrolase, EC 3.1.6.10
   H2O + 4-Deoxy-beta-D-gluc-4-enuronosyl-(1,3)-N-acetyl-D-galactosamine 6-sulfate → H+ + Sulfate + 4-Deoxy-beta-D-gluc-4-enuronosyl-(1,3)-N-acetyl-D-galactosamine  (cytosol)
   Genes: QQR17966_1

2,5-xylenol and 3,5-xylenol degradation
1. (R)-2-Methylmalate hydro-lyase, EC 4.2.1.35
   D-Citramalate ⇌ H2O + Citraconate  (cytosol)
   Genes: QQR16744_1 and QQR16745_1

mimosine biosynthesis
1. O3-Acetyl-L-serine acetate-lyase (adding 3,4-dihydroxypyridin-1-yl), EC 2.5.1.52
   O-Acetyl-L-serine + 3,4-Dihydroxypyridine ⇌ 2 H+ + Acetate + 3-(3,4-Dihydroxypyridin-1-yl)-L-alanine  (cytosol)
   Genes: QQR15880_1

5-aminoimidazole ribonucleotide biosynthesis I
1. 5-Phospho-D-ribosylamine:glycine ligase (ADP-forming), EC 6.3.4.13, 6.3.1.3
   ATP + Glycine + 5-Phosphoribosylamine → H+ + ADP + Phosphate + GAR  (cytosol)
   Genes: QQR15764_1

5-aminoimidazole ribonucleotide biosynthesis II
1. 5-Phospho-D-ribosylamine:glycine ligase (ADP-forming), EC 6.3.4.13, 6.3.1.3
   ATP + Glycine + 5-Phosphoribosylamine → H+ + ADP + Phosphate + GAR  (cytosol)
   Genes: QQR15764_1

L-arginine degradation II (AST pathway)
1. N2-succinyl-L-ornithine:2-oxoglutarate 5-aminotransferase, EC 2.6.1.81
   2-Oxoglutarate + N2-Succinyl-L-ornithine ⇌ L-Glutamate + N-Succinyl-L-glutamate 5-semialdehyde  (cytosol)
   Genes: QQR18868_1

2FLHYD
1. 2-alpha-L-FUcopyranosyl-beta-D-galactoside fucohydrolase, EC 3.2.1.63
   H2O + Methyl-2-alpha-L-fucopyranosyl-beta-D-galactoside → L-Fucose + Methyl beta-D-galactoside  (cytosol)
   Genes: QQR18966_1
2. 1,2-alpha-L-fucosidase (HMO), EC 3.2.1.63
   H2O + 2-Fucosyllactose-c0 → LACT + L-Fucose  (cytosol)
   Genes: QQR18966_1

Kdo transfer to lipid IVA I
1. CMP-3-deoxy-D-manno-oct-2-ulosonate:lipid IVA 3-deoxy-D-manno-oct-2-ulosonate transferase, EC 2.4.99.12
   CMP-KDO + Lipid IV(A) → H+ + CMP + KDO-lipid IV(A)  (cytosol)
2. CMP-3-deoxy-D-manno-oct-2-ulosonate:(KDO)-lipid IVA 3-deoxy-D-manno-oct-2-ulosonate transferase, EC 2.4.99.13
   CMP-KDO + KDO-lipid IV(A) → H+ + CMP + kdo2-lipid iva  (cytosol)

Kdo transfer to lipid IVA (Brucella)
1. CMP-3-deoxy-D-manno-oct-2-ulosonate:lipid IVA 3-deoxy-D-manno-oct-2-ulosonate transferase, EC 2.4.99.12
   CMP-KDO + Lipid IV(A) → H+ + CMP + KDO-lipid IV(A)  (cytosol)
2. CMP-3-deoxy-D-manno-oct-2-ulosonate:(KDO)-lipid IVA 3-deoxy-D-manno-oct-2-ulosonate transferase, EC 2.4.99.13
   CMP-KDO + KDO-lipid IV(A) → H+ + CMP + kdo2-lipid iva  (cytosol)

Kdo transfer to lipid IVA (H. pylori)
1. CMP-3-deoxy-D-manno-oct-2-ulosonate:lipid IVA 3-deoxy-D-manno-oct-2-ulosonate transferase, EC 2.4.99.12
   CMP-KDO + Lipid IV(A) → H+ + CMP + KDO-lipid IV(A)  (cytosol)
2. CMP-3-deoxy-D-manno-oct-2-ulosonate:(KDO)-lipid IVA 3-deoxy-D-manno-oct-2-ulosonate transferase, EC 2.4.99.13
   CMP-KDO + KDO-lipid IV(A) → H+ + CMP + kdo2-lipid iva  (cytosol)

Kdo transfer to lipid IVA II
1. CMP-3-deoxy-D-manno-oct-2-ulosonate:lipid IVA 3-deoxy-D-manno-oct-2-ulosonate transferase, EC 2.4.99.12
   CMP-KDO + Lipid IV(A) → H+ + CMP + KDO-lipid IV(A)  (cytosol)

Kdo transfer to lipid IVA (P. putida)
1. CMP-3-deoxy-D-manno-oct-2-ulosonate:lipid IVA 3-deoxy-D-manno-oct-2-ulosonate transferase, EC 2.4.99.12
   CMP-KDO + Lipid IV(A) → H+ + CMP + KDO-lipid IV(A)  (cytosol)
2. CMP-3-deoxy-D-manno-oct-2-ulosonate:(KDO)-lipid IVA 3-deoxy-D-manno-oct-2-ulosonate transferase, EC 2.4.99.13
   CMP-KDO + KDO-lipid IV(A) → H+ + CMP + kdo2-lipid iva  (cytosol)

Kdo transfer to lipid IVA (P. gingivalis)
1. CMP-3-deoxy-D-manno-oct-2-ulosonate:lipid IVA 3-deoxy-D-manno-oct-2-ulosonate transferase, EC 2.4.99.12
   CMP-KDO + Lipid IV(A) → H+ + CMP + KDO-lipid IV(A)  (cytosol)
2. CMP-3-deoxy-D-manno-oct-2-ulosonate:(KDO)-lipid IVA 3-deoxy-D-manno-oct-2-ulosonate transferase, EC 2.4.99.13
   CMP-KDO + KDO-lipid IV(A) → H+ + CMP + kdo2-lipid iva  (cytosol)

Kdo transfer to lipid IVA (Vibrio cholerae serogroup O1 El Tor)
1. CMP-3-deoxy-D-manno-oct-2-ulosonate:lipid IVA 3-deoxy-D-manno-oct-2-ulosonate transferase, EC 2.4.99.12
   CMP-KDO + Lipid IV(A) → H+ + CMP + KDO-lipid IV(A)  (cytosol)

Kdo transfer to lipid IVA (generic)
1. CMP-3-deoxy-D-manno-oct-2-ulosonate:lipid IVA 3-deoxy-D-manno-oct-2-ulosonate transferase, EC 2.4.99.12
   CMP-KDO + Lipid IV(A) → H+ + CMP + KDO-lipid IV(A)  (cytosol)
2. CMP-3-deoxy-D-manno-oct-2-ulosonate:(KDO)-lipid IVA 3-deoxy-D-manno-oct-2-ulosonate transferase, EC 2.4.99.13
   CMP-KDO + KDO-lipid IV(A) → H+ + CMP + kdo2-lipid iva  (cytosol)

cyclohexanol degradation
1. 6-Oxohexanoate:NADP oxidoreductase, EC 1.2.1.4
   H2O + NADP + 6-Oxohexanoate ⇌ 2 H+ + NADPH + Adipate  (cytosol)

nylon-6 oligomer degradation
1. 6-Oxohexanoate:NADP oxidoreductase, EC 1.2.1.4
   H2O + NADP + 6-Oxohexanoate ⇌ 2 H+ + NADPH + Adipate  (cytosol)

4-aminobenzoate biosynthesis II
1. 4-amino-4-deoxychorismate pyruvate-lyase, EC 4.1.3.38
   ADC → Pyruvate + H+ + ABEE  (cytosol)
   Genes: QQR17459_1

PYR-TO-BUT-NADPH
1. (S)-3-Hydroxybutanoyl-CoA:NADP+ oxidoreductase, EC 1.1.1.36
   2 H+ + NADPH + Acetoacetyl-CoA → NADP + 3-Hydroxybutanoyl-CoA  (cytosol)
   Genes: QQR18857_1

D-galactarate degradation I
1. galactarate hydro-lyase (5-dehydro-4-deoxy-D-glucarate-forming), EC 4.2.1.42
   D-Mucic acid → H2O + 5-Dehydro-4-deoxy-D-glucarate  (cytosol)
   Genes: QQR17206_1
2. ATP:(R)-glycerate 2-phosphotransferase, EC 2.7.1.165
   ATP + Glycerate → H+ + ADP + 2-Phospho-D-glycerate  (cytosol)
   Genes: QQR16073_1

D-galactarate degradation II
1. galactarate hydro-lyase (5-dehydro-4-deoxy-D-glucarate-forming), EC 4.2.1.42
   D-Mucic acid → H2O + 5-Dehydro-4-deoxy-D-glucarate  (cytosol)
   Genes: QQR17206_1

ADP-L-glycero-beta-D-manno-heptose biosynthesis
1. D-glycero-beta-D-manno-heptose-7-phosphate aldose-ketose-isomerase, EC 5.3.1.28
   Sedoheptulose7-phosphate ⇌ D-Glycero-D-manno-heptose7-phosphate  (cytosol)
   Genes: QQR15693_1

GDP-D-glycero-alpha-D-manno-heptose biosynthesis
1. D-glycero-beta-D-manno-heptose-7-phosphate aldose-ketose-isomerase, EC 5.3.1.28
   Sedoheptulose7-phosphate ⇌ D-Glycero-D-manno-heptose7-phosphate  (cytosol)
   Genes: QQR15693_1

L-lyxose degradation
1. L-ribulose-5-phosphate 4-epimerase, EC 5.1.3.4
   L-ribulose-5-phosphate ⇌ D-Xylulose5-phosphate  (cytosol)
   Genes: QQR17865_1

L-ascorbate degradation I (bacterial, anaerobic)
1. L-ribulose-5-phosphate 4-epimerase, EC 5.1.3.4
   L-ribulose-5-phosphate ⇌ D-Xylulose5-phosphate  (cytosol)
   Genes: QQR17865_1

L-ascorbate degradation II (bacterial, aerobic)
1. L-ribulose-5-phosphate 4-epimerase, EC 5.1.3.4
   L-ribulose-5-phosphate ⇌ D-Xylulose5-phosphate  (cytosol)
   Genes: QQR17865_1

(-)-medicarpin biosynthesis
1. vestitone:NADP+ oxidoreductase, EC 1.3.1.45
   H+ + NADPH + 2'-Hydroformononetin ⇌ NADP + Vestitone  (cytosol)
   Genes: QQR17415_1
2. ferreirin:NADP+ oxidoreductase, EC 1.3.1.45
   H+ + NADPH + Dehydroferreirin ⇌ NADP + Ferreirin  (cytosol)
   Genes: QQR17415_1

(-)-maackiain biosynthesis
1. vestitone:NADP+ oxidoreductase, EC 1.3.1.45
   H+ + NADPH + 2'-Hydroformononetin ⇌ NADP + Vestitone  (cytosol)
   Genes: QQR17415_1
2. ferreirin:NADP+ oxidoreductase, EC 1.3.1.45
   H+ + NADPH + Dehydroferreirin ⇌ NADP + Ferreirin  (cytosol)
   Genes: QQR17415_1

pyoverdine I biosynthesis
1. L-2,4-diaminobutyrate:2-oxoglutarate 4-aminotransferase, EC 2.6.1.76
   L-Glutamate + L-Aspartate4-semialdehyde ⇌ 2-Oxoglutarate + L-2,4-Diaminobutyrate  (cytosol)
   Genes: QQR18868_1

rhizobactin 1021 biosynthesis
1. L-2,4-diaminobutyrate:2-oxoglutarate 4-aminotransferase, EC 2.6.1.76
   L-Glutamate + L-Aspartate4-semialdehyde ⇌ 2-Oxoglutarate + L-2,4-Diaminobutyrate  (cytosol)
   Genes: QQR18868_1

ectoine degradation
1. L-2,4-diaminobutyrate:2-oxoglutarate 4-aminotransferase, EC 2.6.1.76
   L-Glutamate + L-Aspartate4-semialdehyde ⇌ 2-Oxoglutarate + L-2,4-Diaminobutyrate  (cytosol)
   Genes: QQR18868_1

baumannoferrin biosynthesis
1. L-2,4-diaminobutyrate:2-oxoglutarate 4-aminotransferase, EC 2.6.1.76
   L-Glutamate + L-Aspartate4-semialdehyde ⇌ 2-Oxoglutarate + L-2,4-Diaminobutyrate  (cytosol)
   Genes: QQR18868_1

candicidin biosynthesis
1. Acetyl-CoA carbon-dioxide ligase, EC 2.1.3.15
   Acetyl-CoA + carboxybiotin → Malonyl-CoA + BIOT  (cytosol)
   Genes: QQR16832_1
2. Acetyl-CoA:carbon-dioxide ligase (ADP-forming), EC 2.1.3.15
   Acetyl-CoA + Carboxybiotin-carboxyl-carrier protein → Malonyl-CoA + Holo-[carboxylase]  (cytosol)
   Genes: QQR16832_1

fatty acid biosynthesis (plant mitochondria)
1. Malonyl-CoA:[acyl-carrier-protein] S-malonyltransferase, EC 2.3.1.39
   Malonyl-CoA + ACP → CoA + Malonyl-acyl-carrierprotein-  (cytosol)
   Genes: QQR16101_1 or QQR17467_1

mupirocin biosynthesis
1. Malonyl-CoA:[acyl-carrier-protein] S-malonyltransferase, EC 2.3.1.39
   Malonyl-CoA + ACP → CoA + Malonyl-acyl-carrierprotein-  (cytosol)
   Genes: QQR16101_1 or QQR17467_1

bryostatin biosynthesis
1. Malonyl-CoA:[acyl-carrier-protein] S-malonyltransferase, EC 2.3.1.39
   Malonyl-CoA + ACP → CoA + Malonyl-acyl-carrierprotein-  (cytosol)
   Genes: QQR16101_1 or QQR17467_1

pederin biosynthesis
1. Malonyl-CoA:[acyl-carrier-protein] S-malonyltransferase, EC 2.3.1.39
   Malonyl-CoA + ACP → CoA + Malonyl-acyl-carrierprotein-  (cytosol)
   Genes: QQR16101_1 or QQR17467_1

PWY-8438
1. Malonyl-CoA:[acyl-carrier-protein] S-malonyltransferase, EC 2.3.1.39
   Malonyl-CoA + ACP → CoA + Malonyl-acyl-carrierprotein-  (cytosol)
   Genes: QQR16101_1 or QQR17467_1

L-glutamate biosynthesis V
1. L-Glutamate:ferredoxin oxidoreductase (transaminating), EC 1.4.7.1
   2 H+ + 2-Oxoglutarate + L-Glutamine + 2 Reducedferredoxin → 2 L-Glutamate + 2 Oxidizedferredoxin  (cytosol)
   Genes: QQR17237_1

protein N-glycosylation initial phase (eukaryotic)
1. GDPmannose:dolichyl-phosphate O-beta-D-mannosyltransferase, EC 2.4.1.83
   GDP-mannose + Dolichyl phosphate ⇌ GDP + Dolichyl phosphate D-mannose  (cytosol)
   Genes: QQR17911_1

protein N-glycosylation (Haloferax volcanii)
1. GDPmannose:dolichyl-phosphate O-beta-D-mannosyltransferase, EC 2.4.1.83
   GDP-mannose + Dolichyl phosphate ⇌ GDP + Dolichyl phosphate D-mannose  (cytosol)
   Genes: QQR17911_1

protein O-mannosylation I (yeast)
1. GDPmannose:dolichyl-phosphate O-beta-D-mannosyltransferase, EC 2.4.1.83
   GDP-mannose + Dolichyl phosphate ⇌ GDP + Dolichyl phosphate D-mannose  (cytosol)
   Genes: QQR17911_1

protein O-mannosylation II (mammals, core M1 and core M2)
1. GDPmannose:dolichyl-phosphate O-beta-D-mannosyltransferase, EC 2.4.1.83
   GDP-mannose + Dolichyl phosphate ⇌ GDP + Dolichyl phosphate D-mannose  (cytosol)
   Genes: QQR17911_1

protein O-mannosylation III (mammals, core M3)
1. GDPmannose:dolichyl-phosphate O-beta-D-mannosyltransferase, EC 2.4.1.83
   GDP-mannose + Dolichyl phosphate ⇌ GDP + Dolichyl phosphate D-mannose  (cytosol)
   Genes: QQR17911_1

pyruvate fermentation to acetone
1. pyruvate ferredoxin oxidoreductase, EC 1.2.7.1
   CO2 + H+ + Acetyl-CoA + 2 Reducedferredoxin ⇌ Pyruvate + CoA + 2 Oxidizedferredoxin  (cytosol)
2. 2-oxobutanoate:ferredoxin 2-oxidoreductase (CoA-propionylating), EC 1.2.7.7
   CoA + 2-Oxobutyrate + 2 Oxidizedferredoxin → CO2 + H+ + Propionyl-CoA + 2 Reducedferredoxin  (cytosol)
   Genes: QQR17875_1 and QQR17878_1

pyruvate fermentation to hexanol (engineered)
1. pyruvate ferredoxin oxidoreductase, EC 1.2.7.1
   CO2 + H+ + Acetyl-CoA + 2 Reducedferredoxin ⇌ Pyruvate + CoA + 2 Oxidizedferredoxin  (cytosol)
2. 2-oxobutanoate:ferredoxin 2-oxidoreductase (CoA-propionylating), EC 1.2.7.7
   CoA + 2-Oxobutyrate + 2 Oxidizedferredoxin → CO2 + H+ + Propionyl-CoA + 2 Reducedferredoxin  (cytosol)
   Genes: QQR17875_1 and QQR17878_1

isopropanol biosynthesis (engineered)
1. pyruvate ferredoxin oxidoreductase, EC 1.2.7.1
   CO2 + H+ + Acetyl-CoA + 2 Reducedferredoxin ⇌ Pyruvate + CoA + 2 Oxidizedferredoxin  (cytosol)
2. 2-oxobutanoate:ferredoxin 2-oxidoreductase (CoA-propionylating), EC 1.2.7.7
   CoA + 2-Oxobutyrate + 2 Oxidizedferredoxin → CO2 + H+ + Propionyl-CoA + 2 Reducedferredoxin  (cytosol)
   Genes: QQR17875_1 and QQR17878_1

PWY-8275
1. pyruvate ferredoxin oxidoreductase, EC 1.2.7.1
   CO2 + H+ + Acetyl-CoA + 2 Reducedferredoxin ⇌ Pyruvate + CoA + 2 Oxidizedferredoxin  (cytosol)
2. 2-oxobutanoate:ferredoxin 2-oxidoreductase (CoA-propionylating), EC 1.2.7.7
   CoA + 2-Oxobutyrate + 2 Oxidizedferredoxin → CO2 + H+ + Propionyl-CoA + 2 Reducedferredoxin  (cytosol)
   Genes: QQR17875_1 and QQR17878_1

PYR-ACCOA-FROX
1. pyruvate ferredoxin oxidoreductase, EC 1.2.7.1
   CO2 + H+ + Acetyl-CoA + 2 Reducedferredoxin ⇌ Pyruvate + CoA + 2 Oxidizedferredoxin  (cytosol)

2-oxobutanoate degradation II
1. 2-oxobutanoate:ferredoxin 2-oxidoreductase (CoA-propionylating), EC 1.2.7.7
   CoA + 2-Oxobutyrate + 2 Oxidizedferredoxin → CO2 + H+ + Propionyl-CoA + 2 Reducedferredoxin  (cytosol)
   Genes: QQR17875_1 and QQR17878_1

NADH to cytochrome bd oxidase electron transfer I
1. NADH:ubiquinone oxidoreductase, EC 1.6.5.9
   H+ + NADH + Q → NAD + QH2  (cytosol)
   Genes: QQR17744_1 and QQR17745_1 and QQR17748_1 and QQR18655_1 and QQR18656_1 and QQR18661_1 and QQR18662_1

NADH to cytochrome bo oxidase electron transfer I
1. NADH:ubiquinone oxidoreductase, EC 1.6.5.9
   H+ + NADH + Q → NAD + QH2  (cytosol)
   Genes: QQR17744_1 and QQR17745_1 and QQR17748_1 and QQR18655_1 and QQR18656_1 and QQR18661_1 and QQR18662_1

NADH to cytochrome bo oxidase electron transfer II
1. NADH:ubiquinone oxidoreductase, EC 1.6.5.9
   H+ + NADH + Q → NAD + QH2  (cytosol)
   Genes: QQR17744_1 and QQR17745_1 and QQR17748_1 and QQR18655_1 and QQR18656_1 and QQR18661_1 and QQR18662_1
2. DPNH-coenzyme Q reductase, EC 1.6.5.9
   H+ + NADH + Ubiquinone-8 → NAD + Ubiquinol-8  (cytosol)
   Genes: QQR17744_1 and QQR17745_1 and QQR17748_1 and QQR18655_1 and QQR18656_1 and QQR18661_1 and QQR18662_1

NADH to cytochrome bd oxidase electron transfer II
1. NADH:ubiquinone oxidoreductase, EC 1.6.5.9
   H+ + NADH + Q → NAD + QH2  (cytosol)
   Genes: QQR17744_1 and QQR17745_1 and QQR17748_1 and QQR18655_1 and QQR18656_1 and QQR18661_1 and QQR18662_1
2. DPNH-coenzyme Q reductase, EC 1.6.5.9
   H+ + NADH + Ubiquinone-8 → NAD + Ubiquinol-8  (cytosol)
   Genes: QQR17744_1 and QQR17745_1 and QQR17748_1 and QQR18655_1 and QQR18656_1 and QQR18661_1 and QQR18662_1

nitrate reduction VIIIb (dissimilatory)
1. NADH:ubiquinone oxidoreductase, EC 1.6.5.9
   H+ + NADH + Q → NAD + QH2  (cytosol)
   Genes: QQR17744_1 and QQR17745_1 and QQR17748_1 and QQR18655_1 and QQR18656_1 and QQR18661_1 and QQR18662_1
2. DPNH-coenzyme Q reductase, EC 1.6.5.9
   H+ + NADH + Ubiquinone-8 → NAD + Ubiquinol-8  (cytosol)
   Genes: QQR17744_1 and QQR17745_1 and QQR17748_1 and QQR18655_1 and QQR18656_1 and QQR18661_1 and QQR18662_1

menaquinol-4 biosynthesis II
1. NADH:ubiquinone oxidoreductase, EC 1.6.5.9
   H+ + NADH + Q → NAD + QH2  (cytosol)
   Genes: QQR17744_1 and QQR17745_1 and QQR17748_1 and QQR18655_1 and QQR18656_1 and QQR18661_1 and QQR18662_1
2. DPNH-coenzyme Q reductase, EC 1.6.5.9
   H+ + NADH + Ubiquinone-8 → NAD + Ubiquinol-8  (cytosol)
   Genes: QQR17744_1 and QQR17745_1 and QQR17748_1 and QQR18655_1 and QQR18656_1 and QQR18661_1 and QQR18662_1

D-myo-inositol (1,4,5)-trisphosphate biosynthesis
1. ATP:1-phosphatidyl-1D-myo-inositol-4-phosphate 5-phosphotransferase, EC 2.7.1.68
   ATP + Phosphatidylinositol 4-phosphate ⇌ ADP + Phosphatidylinositol-4,5-bisphosphate  (cytosol)
   Genes: QQR17452_1

3-phosphoinositide biosynthesis
1. ATP:1-phosphatidyl-1D-myo-inositol-4-phosphate 5-phosphotransferase, EC 2.7.1.68
   ATP + Phosphatidylinositol 4-phosphate ⇌ ADP + Phosphatidylinositol-4,5-bisphosphate  (cytosol)
   Genes: QQR17452_1

L-selenocysteine biosynthesis I (bacteria)
1. L-Serine:tRNA(Ser) ligase (AMP-forming), EC 6.1.1.11
   ATP + L-Serine + tRNA(Ser) ⇌ 2 H+ + AMP + PPi + L-Seryl-tRNA(Ser)  (cytosol)
   Genes: QQR18510_1

L-selenocysteine biosynthesis II (archaea and eukaryotes)
1. L-Serine:tRNA(Ser) ligase (AMP-forming), EC 6.1.1.11
   ATP + L-Serine + tRNA(Ser) ⇌ 2 H+ + AMP + PPi + L-Seryl-tRNA(Ser)  (cytosol)
   Genes: QQR18510_1

queuosine biosynthesis
1. tRNA-guanine:queuine tRNA-ribosyltransferase, EC 2.4.2.29
   Base Q + tRNA guanine ⇌ H+ + Guanine + tRNA queuine  (cytosol)
   Genes: QQR17498_1

queuosine biosynthesis III (queuosine salvage)
1. tRNA-guanine:queuine tRNA-ribosyltransferase, EC 2.4.2.29
   Base Q + tRNA guanine ⇌ H+ + Guanine + tRNA queuine  (cytosol)
   Genes: QQR17498_1

mRNA capping I
1. S-Adenosyl-L-methionine:mRNA (guanine-N7-)-methyltransferase, EC 2.1.1.56
   S-Adenosyl-L-methionine + G(5')pppR-RNA ⇌ S-Adenosyl-homocysteine + m7G(5')pppR-RNA  (cytosol)
   Genes: QQR18474_1

L-cysteine biosynthesis II (tRNA-dependent)
1. Aminoacyl-tRNA aminoacylhydrolase, EC 3.1.1.29
   H2O + N-Substituted aminoacyl-tRNA ⇌ H+ + tRNA + N-Substituted amino acid  (cytosol)
   Genes: QQR19201_1

phospholipid remodeling (phosphatidylcholine, yeast)
1. Phospholipid:1,2-diacyl-sn-glycerol O-acyltransferase, EC 2.3.1.158
   1,2-Diacyl-sn-glycerol + Phospholipid ⇌ Triglyceride + Lysophospholipid  (cytosol)
   Genes: QQR19281_1

diacylglycerol and triacylglycerol biosynthesis
1. Phospholipid:1,2-diacyl-sn-glycerol O-acyltransferase, EC 2.3.1.158
   1,2-Diacyl-sn-glycerol + Phospholipid ⇌ Triglyceride + Lysophospholipid  (cytosol)
   Genes: QQR19281_1

tetrapyrrole biosynthesis I (from glutamate)
1. L-Glutamate:tRNA(Glu) ligase (AMP-forming), EC 6.1.1.17
   ATP + L-Glutamate + tRNA-Glu → H+ + AMP + PPi + L-Glutamyl-tRNA-Glu  (cytosol)
   Genes: QQR16139_1

PWY0-501-1
1. octanoyl-[acp]:protein N6-octanoyltransferase, EC 2.3.1.181
   Octanoyl-ACP + Apoprotein → H+ + ACP + Protein N6-(octanoyl)lysine  (cytosol)
   Genes: QQR17727_1

lipoate biosynthesis and incorporation I
1. octanoyl-[acp]:protein N6-octanoyltransferase, EC 2.3.1.181
   Octanoyl-ACP + Apoprotein → H+ + ACP + Protein N6-(octanoyl)lysine  (cytosol)
   Genes: QQR17727_1

lipoate biosynthesis and incorporation III (Bacillus)
1. octanoyl-[acp]:protein N6-octanoyltransferase, EC 2.3.1.181
   Octanoyl-ACP + Apoprotein → H+ + ACP + Protein N6-(octanoyl)lysine  (cytosol)
   Genes: QQR17727_1

lipoate biosynthesis and incorporation (yeast)
1. octanoyl-[acp]:protein N6-octanoyltransferase, EC 2.3.1.181
   Octanoyl-ACP + Apoprotein → H+ + ACP + Protein N6-(octanoyl)lysine  (cytosol)
   Genes: QQR17727_1

glycogen biosynthesis II (from UDP-D-Glucose)
1. 1,4-alpha-glucan branching enzyme (glycogen -> bglycogen), EC 2.4.1.18
   branching glycogen → Glycogen  (cytosol)
   Genes: QQR17462_1
2. 1,4-alpha-glucan branching enzyme, EC 2.4.1.18
   Amylose ⇌ Glycogen  (cytosol)
   Genes: QQR17462_1

D-glucarate degradation I
1. ATP:(R)-glycerate 2-phosphotransferase, EC 2.7.1.165
   ATP + Glycerate → H+ + ADP + 2-Phospho-D-glycerate  (cytosol)
   Genes: QQR16073_1

2-O-alpha-mannosyl-D-glycerate degradation
1. ATP:(R)-glycerate 2-phosphotransferase, EC 2.7.1.165
   ATP + Glycerate → H+ + ADP + 2-Phospho-D-glycerate  (cytosol)
   Genes: QQR16073_1

2-deoxy-D-ribose degradation II
1. ATP:(R)-glycerate 2-phosphotransferase, EC 2.7.1.165
   ATP + Glycerate → H+ + ADP + 2-Phospho-D-glycerate  (cytosol)
   Genes: QQR16073_1

acetoin degradation
1. acetyl-CoA:acetoin O-acetyltransferase, EC 2.3.1.190
   NAD + CoA + ACTN → H+ + NADH + Acetyl-CoA + Acetaldehyde  (cytosol)
   Genes: QQR15812_1

L-malate degradation I
1. malolactic enzyme, EC 4.1.1.101
   H+ + L-Malate → CO2 + L-Lactate  (cytosol)
   Genes: QQR16707_1

retinol biosynthesis
1. retinol: NADP+ oxidoreductase, EC 1.1.1.300
   NADP + Retinol ⇌ H+ + NADPH + Retinal  (cytosol)
   Genes: QQR16646_1

the visual cycle I (vertebrates)
1. retinol: NADP+ oxidoreductase, EC 1.1.1.300
   NADP + Retinol ⇌ H+ + NADPH + Retinal  (cytosol)
   Genes: QQR16646_1

L-homomethionine biosynthesis
1. L-methionine:2-oxo-acid aminotransferase, EC 2.6.1.88
   L-Methionine + 2-Oxo acid ⇌ H+ + 4-methylthio 2-oxobutyrate + L-Amino acid  (cytosol)
   Genes: QQR18728_1

dimethylsulfoniopropanoate biosynthesis III (algae and phytoplankton)
1. L-methionine:2-oxo-acid aminotransferase, EC 2.6.1.88
   L-Methionine + 2-Oxo acid ⇌ H+ + 4-methylthio 2-oxobutyrate + L-Amino acid  (cytosol)
   Genes: QQR18728_1

trans-4-hydroxy-L-proline degradation I
1. L-erythro-4-Hydroxyglutamate:2-oxoglutarate aminotransferase, EC 2.6.1.1
   2-Oxoglutarate + (2S,4R)-2-amino-4-hydroxypentanedioate ⇌ L-Glutamate + (2R)-2-hydroxy-4-oxopentanedioate  (cytosol)
   Genes: QQR16427_1
2. D-4-Hydroxy-2-oxoglutarate glyoxylate-lyase, EC 4.1.2.55, 4.1.2.14
   (2R)-2-hydroxy-4-oxopentanedioate ⇌ Pyruvate + Glyoxalate  (cytosol)
   Genes: QQR16823_1 or QQR16829_1

tRNA splicing I
1. ADP-ribose 1''-phosphate phosphohydrolase, EC 3.1.3.84
   H2O + ADP ribose 1''-phosphate → Phosphate + ADPribose  (cytosol)

acetate formation from acetyl-CoA (succinate)
1. RXN-8807, EC 2.8.3.18
   Acetyl-CoA + Succinate ⇌ Acetate + Succinyl-CoA  (cytosol)
   Genes: QQR15810_1

L-alanine biosynthesis III
1. RXN-9787, EC 2.8.1.7
   L-Cysteine + a [ThiI sulfur-carrier protein]-L-cysteine → L-Alanine + a ThiI persulfide  (cytosol)
   Genes: QQR19125_1
2. RXN-9788, EC 2.8.1.7
   2 Reducedferredoxin + a ThiI persulfide + Adenylated-ThiS-Proteins → AMP + 2 Oxidizedferredoxin + a [ThiI sulfur-carrier protein]-L-cysteine + C-terminal Gly-NH-CH(2)-C(O)SH residue  (cytosol)
   Genes: QQR19125_1

molybdopterin biosynthesis
1. RXN-9787, EC 2.8.1.7
   L-Cysteine + a [ThiI sulfur-carrier protein]-L-cysteine → L-Alanine + a ThiI persulfide  (cytosol)
   Genes: QQR19125_1
2. RXN-9788, EC 2.8.1.7
   2 Reducedferredoxin + a ThiI persulfide + Adenylated-ThiS-Proteins → AMP + 2 Oxidizedferredoxin + a [ThiI sulfur-carrier protein]-L-cysteine + C-terminal Gly-NH-CH(2)-C(O)SH residue  (cytosol)
   Genes: QQR19125_1

[2Fe-2S] iron-sulfur cluster biosynthesis
1. RXN-9787, EC 2.8.1.7
   L-Cysteine + a [ThiI sulfur-carrier protein]-L-cysteine → L-Alanine + a ThiI persulfide  (cytosol)
   Genes: QQR19125_1
2. RXN-9788, EC 2.8.1.7
   2 Reducedferredoxin + a ThiI persulfide + Adenylated-ThiS-Proteins → AMP + 2 Oxidizedferredoxin + a [ThiI sulfur-carrier protein]-L-cysteine + C-terminal Gly-NH-CH(2)-C(O)SH residue  (cytosol)
   Genes: QQR19125_1

tRNA-uridine 2-thiolation and selenation (bacteria)
1. RXN-9787, EC 2.8.1.7
   L-Cysteine + a [ThiI sulfur-carrier protein]-L-cysteine → L-Alanine + a ThiI persulfide  (cytosol)
   Genes: QQR19125_1
2. RXN-9788, EC 2.8.1.7
   2 Reducedferredoxin + a ThiI persulfide + Adenylated-ThiS-Proteins → AMP + 2 Oxidizedferredoxin + a [ThiI sulfur-carrier protein]-L-cysteine + C-terminal Gly-NH-CH(2)-C(O)SH residue  (cytosol)
   Genes: QQR19125_1

bis(guanylyl molybdopterin) cofactor sulfurylation
1. RXN-9787, EC 2.8.1.7
   L-Cysteine + a [ThiI sulfur-carrier protein]-L-cysteine → L-Alanine + a ThiI persulfide  (cytosol)
   Genes: QQR19125_1
2. RXN-9788, EC 2.8.1.7
   2 Reducedferredoxin + a ThiI persulfide + Adenylated-ThiS-Proteins → AMP + 2 Oxidizedferredoxin + a [ThiI sulfur-carrier protein]-L-cysteine + C-terminal Gly-NH-CH(2)-C(O)SH residue  (cytosol)
   Genes: QQR19125_1

cytidylyl molybdenum cofactor sulfurylation
1. RXN-9787, EC 2.8.1.7
   L-Cysteine + a [ThiI sulfur-carrier protein]-L-cysteine → L-Alanine + a ThiI persulfide  (cytosol)
   Genes: QQR19125_1
2. RXN-9788, EC 2.8.1.7
   2 Reducedferredoxin + a ThiI persulfide + Adenylated-ThiS-Proteins → AMP + 2 Oxidizedferredoxin + a [ThiI sulfur-carrier protein]-L-cysteine + C-terminal Gly-NH-CH(2)-C(O)SH residue  (cytosol)
   Genes: QQR19125_1

INULIN-DEGRADATION
1. TRANS-RXNAVI-26732.ce.brachyexp.NYSTOSE_NYSTOSE
   H2O [cytosol] + ATP [cytosol] + (2,1-beta-D-fructan) [extracellular space] → H+ [cytosol] + ADP [cytosol] + Phosphate [cytosol] + (2,1-beta-D-fructan) [cytosol]
   Genes: QQR15699_1 or QQR15731_1 or QQR15775_1 or QQR15818_1 or QQR15834_1 or QQR15851_1 or QQR15874_1 or QQR15902_1 or QQR15938_1 or QQR15958_1 or QQR16061_1 or QQR16069_1 or QQR16197_1 or QQR16287_1 or QQR16373_1 or QQR16409_1 or QQR16494_1 or QQR16516_1 or QQR16790_1 or QQR16985_1 or QQR17031_1 or QQR17575_1 or QQR17808_1 or QQR17819_1 or QQR17858_1 or QQR17987_1 or QQR18178_1 or QQR18526_1 or QQR18614_1 or QQR18635_1 or QQR18714_1 or QQR18834_1 or QQR18908_1 or QQR18931_1 or QQR18988_1 or QQR19016_1 or QQR19069_1 or QQR19074_1 or QQR19077_1 or QQR19253_1 or QQR19297_1
2. inulinase, intracellular, EC 3.2.1.7
   11 H2O + (2,1-beta-D-fructan) → D-Glucose + 11 D-Fructose  (cytosol)
   Genes: QQR16792_1

5,6-dimethylbenzimidazole biosynthesis II (anaerobic)
1. 5-hydroxybenzimidazole synthase, EC 4.1.99.23
   NADH + S-Adenosyl-L-methionine + AIR → H+ + Phosphate + NAD + Formate + NH3 + L-Methionine + 5'-Deoxyadenosine + 5-hydroxybenzimidazole  (cytosol)
   Genes: QQR17357_1

PWY-8095
1. 5-hydroxybenzimidazole synthase, EC 4.1.99.23
   NADH + S-Adenosyl-L-methionine + AIR → H+ + Phosphate + NAD + Formate + NH3 + L-Methionine + 5'-Deoxyadenosine + 5-hydroxybenzimidazole  (cytosol)
   Genes: QQR17357_1

PWY-8096
1. 5-hydroxybenzimidazole synthase, EC 4.1.99.23
   NADH + S-Adenosyl-L-methionine + AIR → H+ + Phosphate + NAD + Formate + NH3 + L-Methionine + 5'-Deoxyadenosine + 5-hydroxybenzimidazole  (cytosol)
   Genes: QQR17357_1

PWY-8097
1. 5-hydroxybenzimidazole synthase, EC 4.1.99.23
   NADH + S-Adenosyl-L-methionine + AIR → H+ + Phosphate + NAD + Formate + NH3 + L-Methionine + 5'-Deoxyadenosine + 5-hydroxybenzimidazole  (cytosol)
   Genes: QQR17357_1

NADP-RED-FD-NADH
1. Coupled NADP reduction via ferredoxin and NADH (Nfn), EC 1.6.1.4
   H+ + NADH + 2 NADP + 2 Reducedferredoxin → NAD + 2 NADPH + 2 Oxidizedferredoxin  (cytosol)
   Genes: QQR18511_1

NA-TRANSLOCATING-RNF
1. Na(+)-translocating ferredoxin:NAD(+) oxidoreductase complex
   H+ [cytosol] + NAD [cytosol] + 2 Na+ [cytosol] + 2 Reducedferredoxin [cytosol] → NADH [cytosol] + 2 Na+ [extracellular space] + 2 Oxidizedferredoxin [cytosol]
   Genes: QQR17298_1 and QQR17299_1 and (QQR17300_1 or QQR17746_1) and QQR17301_1 and (QQR17302_1 or QQR17745_1) and QQR17303_1

(1,4)-beta-D-xylan degradation
1. Extracellular xylan degradation, EC 3.2.1.8
   49 H2O + Xylan-b-1-4-e0 → 50 Xylooligo-b-1-4-e0  (extracellular space)
   Genes: QQR16868_1
2. Extracellular xylooligosaccharide degradation, EC 3.2.1.37
   9 H2O + Xylooligo-b-1-4-e0 → 10 Xylose  (extracellular space)
   Genes: QQR18975_1

cellulose and hemicellulose degradation (cellulolosome)
1. Extracellular xylan degradation, EC 3.2.1.8
   49 H2O + Xylan-b-1-4-e0 → 50 Xylooligo-b-1-4-e0  (extracellular space)
   Genes: QQR16868_1